Pyruvate metabolism in an organism or community that the file does not name
Subsystem of M_xanthus_V4_efflux_P_Caulobacter (BondonMickael/M_xanthus-E_coli-Predation), a genome-scale metabolic model of an organism or community that the file does not name. It holds 8 reactions and 9 genes.
The model file names no subsystems; reactions are grouped by the subsystem or pathway that their identifiers have in BiGG, VMH, KEGG or MetaCyc, so a group may be only a fragment of its pathway.

1. phosphate:oxaloacetate carboxy-lyase (adding phosphate;phosphoenolpyruvate-forming) [c], EC 4.1.1.31
   H+ + Oxaloacetate + Phosphate <-> CO2 + H2O + Phosphoenolpyruvate  (cytosol)
   Genes: MXAN_4571

2. Acetyl phosphate phosphohydrolase, EC 3.6.1.7
   Acetylphosphate + H2O -> Acetate + H+ + Phosphate  (cytosol)
   Genes: MXAN_5638

3. Dihydrolipoamide:NAD+ oxidoreductase, EC 1.8.1.4
   Dihydrolipoamide + NAD <-> H+ + Lipoamide + NADH  (cytosol)
   Genes: MXAN_4219 or MXAN_4219

4. (R)-S-Lactoylglutathione hydrolase [c], EC 3.1.2.6
   H2O + (R)-S-Lactoylglutathione -> GSH + H+ + D-Lactate  (cytosol)
   Genes: MXAN_0926

5. (R)-S-Lactoylglutathione methylglyoxal-lyase (isomerizing), EC 4.4.1.5
   (R)-S-Lactoylglutathione <-> GSH + 2-Oxopropanal  (cytosol)
   Genes: MXAN_1718 and MXAN_0480

6. (R)-Lactate:NAD+ oxidoreductase, EC 1.1.1.28
   D-Lactate + NAD <-> H+ + NADH + Pyruvate  (cytosol)
   Genes: MXAN_7165

7. ATP:pyruvate,water phosphotransferase, EC 2.7.9.2
   ATP + H2O + Pyruvate -> AMP + 2 H+ + Phosphoenolpyruvate + Phosphate  (cytosol)
   Genes: MXAN_6800

8. acetyl-CoA:glyoxylate C-acetyltransferase (thioester-hydrolysing, carboxymethyl-forming) [c], EC 4.1.3.2, 2.3.3.9
   CoA + H+ + L-Malate <-> Acetyl-CoA + Glyoxalate + H2O  (cytosol)
   Genes: MXAN_6441